A KEGG organism pathway
Organism: Picosynechococcus sp. PCC 73109 (Prokaryotes > Bacteria > Cyanobacteriota > Picosynechococcus)
Genes are placed on KEGG's reference pathway by orthology. The organism may not use every step.

[Reaction sequence 1]
1. CO2 + D-Ribulose 1,5-bisphosphate => 3-Phospho-D-glycerate. D-Ribulose 1,5-bisphosphate + CO2 + H2O <=> 2 3-Phospho-D-glycerate (R00024, EC 4.1.1.39). Catalysed by ribulose-bisphosphate carboxylase large chain: rbcL (AWQ23_09165); ribulose-bisphosphate carboxylase small chain: AWQ23_09155.
2. 3-Phospho-D-glycerate => 3-Phospho-D-glyceroyl phosphate. ATP + 3-Phospho-D-glycerate <=> ADP + 3-Phospho-D-glyceroyl phosphate (R01512, EC 2.7.2.3). Catalysed by phosphoglycerate kinase: pgk (AWQ23_08135).
3. 3-Phospho-D-glyceroyl phosphate => D-Glyceraldehyde 3-phosphate. D-Glyceraldehyde 3-phosphate + Orthophosphate + NAD+ <=> 3-Phospho-D-glyceroyl phosphate + NADH + H+ (R01061, EC 1.2.1.12, 1.2.1.59). Catalysed by glyceraldehyde 3-phosphate dehydrogenase (phosphorylating): AWQ23_13430; glyceraldehyde-3-phosphate dehydrogenase (NAD(P)+) (phosphorylating): AWQ23_00670. Alternatively: D-Glyceraldehyde 3-phosphate + Orthophosphate + NADP+ <=> 3-Phospho-D-glyceroyl phosphate + NADPH + H+ (R01063, EC 1.2.1.59). Catalysed by glyceraldehyde-3-phosphate dehydrogenase (NAD(P)+) (phosphorylating): AWQ23_00670.
4. D-Glyceraldehyde 3-phosphate <=> Glycerone phosphate (R01015, EC 5.3.1.1). Catalysed by triosephosphate isomerase (TIM): AWQ23_03140.
5. D-Glyceraldehyde 3-phosphate + Glycerone phosphate => D-Fructose 1,6-bisphosphate. D-Fructose 1,6-bisphosphate <=> Glycerone phosphate + D-Glyceraldehyde 3-phosphate (R01068, EC 4.1.2.13). Catalysed by fructose-bisphosphate aldolase, class II: AWQ23_06940; fructose-bisphosphate aldolase, class I: AWQ23_00050.
6. D-Fructose 1,6-bisphosphate => D-Fructose 6-phosphate. D-Fructose 1,6-bisphosphate + H2O <=> D-Fructose 6-phosphate + Orthophosphate (R00762, EC 3.1.3.11). Catalysed by fructose-1,6-bisphosphatase I: AWQ23_01795; fructose-1,6-bisphosphatase II / sedoheptulose-1,7-bisphosphatase: AWQ23_06685.
7. D-Fructose 6-phosphate + D-Glyceraldehyde 3-phosphate <=> D-Erythrose 4-phosphate + D-Xylulose 5-phosphate (R01067, EC 2.2.1.1). Catalysed by transketolase: AWQ23_05255.
8. D-Erythrose 4-phosphate + Glycerone phosphate => Sedoheptulose 1,7-bisphosphate. Sedoheptulose 1,7-bisphosphate <=> Glycerone phosphate + D-Erythrose 4-phosphate (R01829, EC 4.1.2.13). Catalysed by fructose-bisphosphate aldolase, class II: AWQ23_06940; fructose-bisphosphate aldolase, class I: AWQ23_00050.
9. From the product of step 7: D-Erythrose 4-phosphate + D-Fructose 6-phosphate => Sedoheptulose 7-phosphate + D-Glyceraldehyde 3-phosphate. Sedoheptulose 7-phosphate + D-Glyceraldehyde 3-phosphate <=> D-Erythrose 4-phosphate + D-Fructose 6-phosphate (R08575, EC 2.2.1.2). Catalysed by transaldolase: AWQ23_07485, AWQ23_12765.
10. From the product of step 8: Sedoheptulose 1,7-bisphosphate => Sedoheptulose 7-phosphate. Sedoheptulose 1,7-bisphosphate + H2O <=> Sedoheptulose 7-phosphate + Orthophosphate (R01845, EC 3.1.3.11, 3.1.3.37). Catalysed by fructose-1,6-bisphosphatase II / sedoheptulose-1,7-bisphosphatase: AWQ23_06685.
11. Sedoheptulose 7-phosphate + D-Glyceraldehyde 3-phosphate <=> D-Ribose 5-phosphate + D-Xylulose 5-phosphate (R01641, EC 2.2.1.1). Catalysed by transketolase: AWQ23_05255.
12. D-Ribose 5-phosphate <=> D-Ribulose 5-phosphate (R01056, EC 5.3.1.6). Catalysed by ribose 5-phosphate isomerase A: AWQ23_06520.
13. From the product of step 11: D-Xylulose 5-phosphate => D-Ribulose 5-phosphate. D-Ribulose 5-phosphate <=> D-Xylulose 5-phosphate (R01529, EC 5.1.3.1). Catalysed by ribulose-phosphate 3-epimerase: AWQ23_01770.
14. D-Ribulose 5-phosphate => D-Ribulose 1,5-bisphosphate. ATP + D-Ribulose 5-phosphate <=> ADP + D-Ribulose 1,5-bisphosphate (R01523, EC 2.7.1.19). Catalysed by phosphoribulokinase: AWQ23_13280, AWQ23_14270.

[Reaction sequence 2]
1. Phosphoenolpyruvate + CO2 => Oxaloacetate. Orthophosphate + Oxaloacetate <=> H2O + Phosphoenolpyruvate + CO2 (R00345, EC 4.1.1.31). Catalysed by phosphoenolpyruvate carboxylase: AWQ23_07250.
2. Oxaloacetate => (S)-Malate. (S)-Malate + NAD+ <=> Oxaloacetate + NADH + H+ (R00342, EC 1.1.1.37). Catalysed by malate dehydrogenase: AWQ23_10485.

[Compounds on the reference map, across all species]
H2O; CO2; Pyruvate; Oxaloacetate; L-Alanine; L-Aspartate; Phosphoenolpyruvate; D-Fructose 6-phosphate; Glycerone phosphate; D-Ribose 5-phosphate; D-Glyceraldehyde 3-phosphate; (S)-Malate; 3-Phospho-D-glycerate; D-Ribulose 5-phosphate; D-Xylulose 5-phosphate; 3-Phospho-D-glyceroyl phosphate; D-Erythrose 4-phosphate; D-Fructose 1,6-bisphosphate; Sedoheptulose 1,7-bisphosphate; D-Ribulose 1,5-bisphosphate; Sedoheptulose 7-phosphate

This pathway is Carbon fixation in photosynthetic organisms - Picosynechococcus sp. PCC 73109.
KEGG pathway syv00710
Class: Metabolism > Energy metabolism

[Modules complete in this genome]
  CAM (Crassulacean acid metabolism), dark (M00168)
  Reductive pentose phosphate cycle (Calvin cycle) (M00165)

[Related pathways]
  Glycolysis / Gluconeogenesis; Phenylalanine, tyrosine and tryptophan biosynthesis; Glyoxylate and dicarboxylate metabolism; Other carbon fixation pathways
